Cardiolipin Biosynthesis CL(18:0/18:0/22:6(4Z,7Z,10Z,13Z,16Z,19Z)/18:0) (SMP0093561, PW094582)

Organism: Rattus norvegicus
Category: Metabolic

Summary
Cardiolipin (CL) is an important component of the inner mitochondrial membrane where it constitutes about 20% of the total lipid composition. It is essential for the optimal function of numerous enzymes that are involved in mitochondrial energy metabolism (Wikipedia). Cardiolipin biosynthesis occurs mainly in the mitochondria, but there also exists an alternative synthesis route for CDP-diacylglycerol that takes place in the endoplasmic reticulum. This second route may supplement this pathway. All membrane-localized enzymes are coloured dark green in the image. First, dihydroxyacetone phosphate (or glycerone phosphate) from glycolysis is used by the cytosolic enzyme glycerol-3-phosphate dehydrogenase [NAD(+)] to synthesize sn-glycerol 3-phosphate. Second, the mitochondrial outer membrane enzyme glycerol-3-phosphate acyltransferase esterifies an acyl-group to the sn-1 position of sn-glycerol 3-phosphate to form 1-acyl-sn-glycerol 3-phosphate (lysophosphatidic acid or LPA). Third, the enzyme 1-acyl-sn-glycerol-3-phosphate acyltransferase converts LPA into phosphatidic acid (PA or 1,2-diacyl-sn-glycerol 3-phosphate) by esterifying an acyl-group to the sn-2 position of the glycerol backbone. PA is then transferred to the inner mitochondrial membrane to continue cardiolipin synthesis. Fourth, magnesium-dependent phosphatidate cytidylyltransferase catalyzes the conversion of PA into CDP-diacylglycerol. Fifth, CDP-diacylglycerol--glycerol-3-phosphate 3-phosphatidyltransferase synthesizes phosphatidylglycerophosphate (PGP). Sixth, phosphatidylglycerophosphatase and protein-tyrosine phosphatase dephosphorylates PGP to form phosphatidylglycerol (PG). Last, cardiolipin synthase catalyzes the synthesis of cardiolipin by transferring a phosphatidyl group from a second CDP-diacylglycerol to PG. It requires a divalent metal cation cofactor.

Proteins
Phosphatidate cytidylyltransferase (Cds2, G3V8W2); Phosphatidylglycerophosphatase and protein-tyrosine phosphatase 1 (Ptpmt1, G3V7B6); CDP-diacylglycerol--glycerol-3-phosphate 3-phosphatidyltransferase (Pgs1, D4A5W8); Cardiolipin synthase (CMP-forming) (Crls1, Q5U2V5); Glycerol-3-phosphate dehydrogenase [NAD(+)] (Gpd1l, D3ZAP9); Glycerol-3-phosphate acyltransferase 2, mitochondrial (Gpat2, D3ZI76); 1-acylglycerol-3-phosphate O-acyltransferase 1

Metabolites
CDP-DG(18:0/18:0); CDP-DG(22:6(4Z,7Z,10Z,13Z,16Z,19Z)/18:0); CL(18:0/18:0/22:6(4Z,7Z,10Z,13Z,16Z,19Z)/18:0); Coenzyme A; Cytidine monophosphate; Cytidine triphosphate; Dihydroxyacetone phosphate; Glycerol 3-phosphate; Hydrogen Ion; LPA(18:0/0:0); NAD; NADH; PA(18:0/18:0); PG(18:0/18:0); PGP(18:0/18:0); Phosphate; Pyrophosphate; Stearoyl-CoA; Water

Reactions
1. NADH + Dihydroxyacetone phosphate + Hydrogen Ion => NAD + Glycerol 3-phosphate; catalysed by Glycerol-3-phosphate dehydrogenase [NAD(+)], cytoplasmic (Gpd1l)
2. Stearoyl-CoA + Glycerol 3-phosphate => Coenzyme A + LPA(18:0/0:0); catalysed by Glycerol-3-phosphate acyltransferase 2, mitochondrial (Gpat2)
3. Stearoyl-CoA + LPA(18:0/0:0) => Coenzyme A + PA(18:0/18:0); catalysed by 1-acylglycerol-3-phosphate O-acyltransferase 1
4. Transport: PA(18:0/18:0) [Mitochondrial Outer Membrane] => PA(18:0/18:0) [Mitochondrial Inner Membrane]
5. Cytidine triphosphate + PA(18:0/18:0) => Pyrophosphate + CDP-DG(18:0/18:0); catalysed by Phosphatidate cytidylyltransferase (Cds2); EC 2.7.7.41
6. CDP-DG(18:0/18:0) + Glycerol 3-phosphate => Cytidine monophosphate + PGP(18:0/18:0); catalysed by CDP-diacylglycerol--glycerol-3-phosphate 3-phosphatidyltransferase (Pgs1); EC 2.7.8.5
7. Water + PGP(18:0/18:0) => PG(18:0/18:0) + Phosphate; catalysed by Phosphatidylglycerophosphatase and protein-tyrosine phosphatase 1 (Ptpmt1)
8. PG(18:0/18:0) + CDP-DG(22:6(4Z,7Z,10Z,13Z,16Z,19Z)/18:0) => Cytidine monophosphate + CL(18:0/18:0/22:6(4Z,7Z,10Z,13Z,16Z,19Z)/18:0); catalysed by Cardiolipin synthase (CMP-forming) (Crls1)

Linked pathways
Glycolysis via Dihydroxyacetone phosphate